AGORA2 Escherichia coli EC1866: Purine catabolism
Organism: Escherichia coli EC1866
17 reactions and 25 genes.

1. 5aizc decarboxylase (5AIZCDC), EC 4.1.1.21
   5-amino-1-(5-phospho-D-ribosyl)imidazole-4-carboxylate + H+ -> 5-amino-1-(5-phospho-D-ribosyl)imidazole + CO2  (cytosol)
   Genes: (ECEC1866_RS23515 and ECEC1866_RS23520) or ECEC1866_RS23520 or ECEC1866_RS23515
   MetaNetX MNXR81638

2. 5-Hydroxyisourate amidohydrolase (5HISAH)
   5-Hydroxyisourate + H2O <-> 5-Hydroxy-2-oxo-4-ureido-2,5-dihydro-1H-imidazole-5-carboxylate + H+  (cytosol)
   Genes: WP_000126564.1 or ECEC1866_RS19855

3. Adenosine Deaminase (ADA), EC 3.5.4.4
   Adenosine + H2O + H+ -> Inosine + Ammonium  (cytosol)
   Genes: WP_000567512.1 or ECEC1866_RS16360
   Rhea 24411; KEGG R01560; MetaNetX MNXR95432

4. Purine-Nucleoside Phosphorylase (Inosine) (PUNP5), EC 2.4.2.1, 2.4.2.15
   Inosine + phosphate <-> Hypoxanthine + alpha-D-Ribose 1-phosphate  (cytosol)
   Genes: ECEC1866_RS01455 or WP_000224877.1
   Rhea 27649; KEGG R01863; MetaNetX MNXR103347

5. Purine-Nucleoside Phosphorylase (Deoxyinosine) (PUNP6), EC 2.4.2.1, 2.4.2.4
   Deoxyinosine + phosphate <-> 2-Deoxy-D-ribose 1-phosphate + Hypoxanthine  (cytosol)
   Genes: ECEC1866_RS01455 or WP_000224877.1
   Rhea 27753; KEGG R02748; MetaNetX MNXR103348

6. Purine-Nucleoside Phosphorylase (Deoxyadenosine) (PUNP2), EC 2.4.2.1
   2-deoxyadenosine + phosphate <-> 2-Deoxy-D-ribose 1-phosphate + Adenine  (cytosol)
   Genes: ECEC1866_RS01455 or WP_000224877.1
   Rhea 27745; KEGG R02557; MetaNetX MNXR103344

7. Purine-Nucleoside Phosphorylase (Deoxyguanosine) (PUNP4), EC 2.4.2.1, 2.4.2.4
   Deoxyguanosine + phosphate <-> 2-Deoxy-D-ribose 1-phosphate + Guanine  (cytosol)
   Genes: ECEC1866_RS01455 or WP_000224877.1
   Rhea 27741; KEGG R01969; MetaNetX MNXR103346

8. Guanine Deaminase (GUAD), EC 3.5.4.3
   Guanine + H2O + H+ -> Ammonium + Xanthine  (cytosol)
   Genes: (WP_010917852.1 or ECEC1866_RS08875) or (ECEC1866_RS16360 or WP_000567512.1)
   Rhea 14668; KEGG R01676; MetaNetX MNXR100464

9. Xanthine phosphoribosyltransferase, reversible (XPPTr), EC 2.4.2.22, 2.4.2.8
   Diphosphate + Xanthosine 5-phosphate <-> 5-Phospho-alpha-D-ribose 1-diphosphate + Xanthine  (cytosol)
   Genes: ECEC1866_RS00770 or ECEC1866_RS24970 or WP_001291990.1
   MetaNetX MNXR70076

10. Xanthine:NAD+ Oxidoreductase (r0502), EC 1.17.1.4
   H2O + NAD+ + Xanthine -> H+ + NADH + Urate  (cytosol)
   Genes: ECEC1866_RS24780 or (ECEC1866_RS08955 and ECEC1866_RS08950 and ECEC1866_RS08945)
   MetaNetX MNXR5348

11. Purine-Nucleoside Phosphorylase (Guanosine) (PUNP3), EC 2.4.2.1, 2.4.2.15
   Guanosine + phosphate <-> Guanine + alpha-D-Ribose 1-phosphate  (cytosol)
   Genes: ECEC1866_RS01455 or WP_000224877.1
   Rhea 13236; KEGG R02147; MetaNetX MNXR103345

12. Purine nucleoside:orthophosphate ribosyltransferase (PNSDOPRT)
   Nebularine + phosphate <-> Purine + alpha-D-Ribose 1-phosphate  (cytosol)
   Genes: WP_000224877.1

13. adenosine hydrolase (ADNUC), EC 3.2.2.8
   Adenosine + H2O -> Adenine + D-ribose  (cytosol)
   Genes: ECEC1866_RS01230 or ECEC1866_RS12745
   MetaNetX MNXR68287

14. allantoinase (ALLTN), EC 3.5.2.5
   Allantoin + H2O -> allantoate + H+  (cytosol)
   Genes: WP_000006883.1 or ECEC1866_RS0125555 or WP_000263694.1 or ECEC1866_RS31935
   MetaNetX MNXR81659

15. 5-Nucleotidase (IMP) (NTD11), EC 3.1.3.5, 3.1.3.99
   H2O + IMP -> Inosine + phosphate  (cytosol)
   Genes: ECEC1866_RS23755
   Rhea 27721; KEGG R01126; MetaNetX MNXR102030

16. ureidoglycolate dehydrogenase (URDGLYCD), EC 1.1.1.154
   NAD+ + (-)-Ureidoglycolate -> H+ + NADH + Oxalureate  (cytosol)
   Genes: ECEC1866_RS23545 or ECEC1866_RS23545
   MetaNetX MNXR5296

17. (S)-urdglyc[c]:nad[c]P+ oxidoreductase (URDGLYCR), EC 1.1.1.154
   NADP+ + (-)-Ureidoglycolate <-> H+ + NADPH + Oxalureate  (cytosol)
   Genes: ECEC1866_RS23545 or ECEC1866_RS23545
   MetaNetX MNXR6856

Genes: ECEC1866_RS23515, ECEC1866_RS23520, WP_000126564.1, ECEC1866_RS19855, WP_000567512.1, ECEC1866_RS16360, ECEC1866_RS01230, ECEC1866_RS12745, WP_000006883.1, ECEC1866_RS0125555, WP_000263694.1, ECEC1866_RS31935, WP_010917852.1, ECEC1866_RS08875, ECEC1866_RS23755, WP_000224877.1, ECEC1866_RS01455, ECEC1866_RS23545, ECEC1866_RS00770, ECEC1866_RS24970, WP_001291990.1, ECEC1866_RS24780, ECEC1866_RS08955, ECEC1866_RS08950, ECEC1866_RS08945